Biosynthesis of antibiotics or Biosynthesis of secondary metabolites or Nucleotide metabolism or Purine metabolism in an organism or community that the file does not name
Subsystem of Supplementary File S3 iTery101_v2 Genome Scale Reconstruction (boylelab/Joseph-Gardner-Dissertation), a genome-scale metabolic model of an organism or community that the file does not name. It holds 6 reactions and 9 genes.

1. 5-Phospho-D-ribosylamine:glycine ligase (ADP-forming), EC 6.3.4.13
   5-Phosphoribosylamine + Glycine + ATP -> Inorganic Phosphate + ADP + H+ + GAR  (cytosol)
   Genes: Tery_1471

2. 1-(5-Phosphoribosyl)-5-amino-4-carboxyimidazole:L-aspartate ligase, EC 6.3.2.6
   5'-Phosphoribosyl-4-carboxy-5-aminoimidazole + L-Aspartate + ATP <-> ADP + Inorganic Phosphate + SAICAR + H+  (cytosol)
   Genes: Tery_4655

3. 5'-Phosphoribosylformylglycinamide:L-glutamine amido-ligase, EC 6.3.5.3
   L-Glutamine + H2O + N-Formyl-GAR + ATP -> ADP + L-Glutamate + Inorganic Phosphate + 2 H+ + 5'-Phosphoribosylformylglycinamidine  (cytosol)
   Genes: (Tery_1954) and (Tery_1955) and (Tery_2596)

4. 2-(Formamido)-N1-(5-phosphoribosyl)acetamidine cyclo-ligase, EC 6.3.3.1
   ATP + 5'-Phosphoribosylformylglycinamidine -> AIR + ADP + Inorganic Phosphate + H+  (cytosol)
   Genes: Tery_2801

5. NCAIR synthetase and NCAIR mutase, EC 6.3.4.18
   AIR + CO2 + H2O + ATP -> ADP + 5'-Phosphoribosyl-4-carboxy-5-aminoimidazole + Inorganic Phosphate + 2 H+  (cytosol)
   Genes: Tery_1473

6. 1-(5-Phospho-D-ribosyl)-5-amino-4-imidazolecarboxylate carboxy-lyase, EC 4.1.1.21
   CO2 + AIR -> 2 H+ + 5'-Phosphoribosyl-4-carboxy-5-aminoimidazole  (cytosol)
   Genes: (Tery_1473) and (Tery_4722) and (Tery_4476)

Genes: Tery_1473, Tery_2801, Tery_1471, Tery_4722, Tery_4476, Tery_4655, Tery_1954, Tery_1955, Tery_2596